10-trans-heptadecenoyl-CoA degradation (MFE-dependent, yeast) in Hyphomicrobium nitrativorans
Subsystem of Hyphomicrobium-nitrativorans (paromita98/RECONSTRUCTION-OF-GENOME-SCALE-METABOLIC-MODEL), a genome-scale metabolic model of Hyphomicrobium nitrativorans. It holds 19 reactions and 1 gene.

1. Succinyl-CoA:acetyl-CoA C-acyltransferase (rxn00598_c0), EC 2.3.1.9, 2.3.1.16
   CoA + 3-Oxoadipyl-CoA -> Acetyl-CoA + Succinyl-CoA  (cytosol)
   Genes: NC_022997_1_2401796_2400543

2. acetyl-CoA:propanoyl-CoA 2-C-acetyltransferase (rxn00676_c0), EC 2.3.1.9, 2.3.1.16
   Acetyl-CoA + Propionyl-CoA <-> CoA + 2-Methylacetoacetyl-CoA  (cytosol)
   Genes: NC_022997_1_2401796_2400543

3. butanoyl-CoA:acetyl-CoA C-butanoyltransferase (rxn00874_c0), EC 2.3.1.9, 2.3.1.16
   Acetyl-CoA + Butyryl-CoA <-> CoA + 3-Oxohexanoyl-CoA  (cytosol)
   Genes: NC_022997_1_2401796_2400543

4. Octanoyl-CoA:acetyl-CoA C-acyltransferase (rxn02680_c0), EC 2.3.1.9, 2.3.1.16
   Acetyl-CoA + Octanoyl-CoA <-> CoA + 3-Oxodecanoyl-CoA  (cytosol)
   Genes: NC_022997_1_2401796_2400543

5. myristoyl-CoA:acetylCoA C-myristoyltransferase (rxn02804_c0), EC 2.3.1.9, 2.3.1.16
   Acetyl-CoA + Myristoyl-CoA <-> CoA + 3-Oxopalmitoyl-CoA  (cytosol)
   Genes: NC_022997_1_2401796_2400543

6. Decanoyl-CoA:acetyl-CoA C-acyltransferase (rxn03243_c0), EC 2.3.1.9, 2.3.1.16
   Acetyl-CoA + Decanoyl-CoA <-> CoA + 3-Oxododecanoyl-CoA  (cytosol)
   Genes: NC_022997_1_2401796_2400543

7. Hexanoyl-CoA:acetyl-CoA C-acyltransferase (rxn03248_c0), EC 2.3.1.9, 2.3.1.16
   Acetyl-CoA + Hexanoyl-CoA <-> CoA + 3-Oxooctanoyl-CoA  (cytosol)
   Genes: NC_022997_1_2401796_2400543

8. rxn03796 (rxn03796_c0), EC 2.3.1.9, 2.3.1.16
   CoA + Benzoyl acetyl-CoA <-> H+ + Acetyl-CoA + Benzoyl-CoA  (cytosol)
   Genes: NC_022997_1_2401796_2400543

9. Acyl-CoA:acetyl-CoA C-acyltransferase (rxn05831_c0), EC 2.3.1.9, 2.3.1.16
   Acetyl-CoA + Acyl-CoA <-> CoA + 3-Oxoacyl-CoA  (cytosol)
   Genes: NC_022997_1_2401796_2400543

10. Lauroyl-CoA:acetyl-CoA C-acyltransferase (rxn06510_c0), EC 2.3.1.9, 2.3.1.16
   Acetyl-CoA + Lauroyl-CoA <-> CoA + 3-Oxotetradecanoyl-CoA  (cytosol)
   Genes: NC_022997_1_2401796_2400543

11. rxn07681 (rxn07681_c0), EC 2.3.1.9, 2.3.1.16
   Acetyl-CoA + OPC6-CoA <-> CoA + 3-Oxo-OPC8-CoA  (cytosol)
   Genes: NC_022997_1_2401796_2400543

12. rxn07685 (rxn07685_c0), EC 2.3.1.9, 2.3.1.16
   Acetyl-CoA + OPC4-CoA <-> CoA + 3-Oxo-OPC6-CoA  (cytosol)
   Genes: NC_022997_1_2401796_2400543

13. rxn07689 (rxn07689_c0), EC 2.3.1.9, 2.3.1.16
   Acetyl-CoA + (+)-7-Isojasmonic acid CoA <-> CoA + 3-Oxo-OPC4-CoA  (cytosol)
   Genes: NC_022997_1_2401796_2400543

14. rxn07727 (rxn07727_c0), EC 2.3.1.9, 2.3.1.16
   Acetyl-CoA + (4Z,7Z,10Z,13Z,16Z,19Z)-Docosahexaenoyl-CoA <-> CoA + (6Z,9Z,12Z,15Z,18Z,21Z)-3-Oxotetracosahexa-6,9,12,15,18,21-enoyl-CoA  (cytosol)
   Genes: NC_022997_1_2401796_2400543

15. rxn07743 (rxn07743_c0), EC 2.3.1.9, 2.3.1.16
   Acetyl-CoA + (4Z,7Z,10Z,13Z,16Z)-Docosapentaenoyl-CoA <-> CoA + (6Z,9Z,12Z,15Z,18Z)-3-Oxotetracosapenta-6,9,12,15,18-enoyl-CoA  (cytosol)
   Genes: NC_022997_1_2401796_2400543

16. 7-methyl-3-oxo-6-octenoyl-CoA:acetyl-CoA C-acyltransferase (rxn07880_c0), EC 2.3.1.9, 2.3.1.16
   CoA + 7-Methyl-3-oxo-6-octenoyl-CoA <-> Acetyl-CoA + 5-Methylhex-4-enoyl-CoA  (cytosol)
   Genes: NC_022997_1_2401796_2400543

17. 3-methylcrotonyl-CoA:acetyl-CoA C-acyltransferase (rxn07884_c0), EC 2.3.1.9, 2.3.1.16
   CoA + 5-Methyl-3-oxo-4-hexenoyl-CoA <-> H+ + Acetyl-CoA + Dimethylacryloyl-CoA  (cytosol)
   Genes: NC_022997_1_2401796_2400543

18. acetyl-CoA C-acyltransferase, putative / 3-ketoacyl-CoA thiolase, putative (rxn03288_c0), EC 2.3.1.9, 2.3.1.16
   CoA + 3alpha,7alpha-Dihydroxy-5beta-24-oxocholestanoyl-CoA -> Propionyl-CoA + Chenodeoxyglycocholoyl-CoA  (cytosol)
   Genes: NC_022997_1_2401796_2400543

19. 3-ketoacyl-CoA thiolase (rxn08767_c0), EC 2.3.1.9, 2.3.1.16
   CoA + 3-Oxostearoyl-CoA -> H+ + Acetyl-CoA + Palmitoyl-CoA  (cytosol)
   Genes: NC_022997_1_2401796_2400543